Pathway: Degradation of aromatic compounds - Mannheimia haemolytica M42548
KEGG pathway mhx01220
Organism: Mannheimia haemolytica M42548 (Prokaryotes > Bacteria > other Gammaproteobacteria > Mannheimia)
The steps and any description are KEGG's general ones. This genome's genes are matched to them by orthology.
Class: Pathway map

[Reactions]
Acetaldehyde => Acetyl-CoA. Acetaldehyde + CoA + NAD+ <=> Acetyl-CoA + NADH + H+ (R00228, EC 1.2.1.10). Catalysed by acetaldehyde dehydrogenase / alcohol dehydrogenase: adhE (MHH_c26180).
Phenol => 4-Hydroxybenzoate. 4-Hydroxybenzoate <=> Phenol + CO2 (R01238, EC 4.1.1.61). Catalysed by flavin prenyltransferase: ubiX (MHH_c21480).
epsilon-Caprolactone => 6-Hydroxyhexanoic acid. epsilon-Caprolactone + H2O <=> 6-Hydroxyhexanoic acid (R03751, EC 3.1.1.17). Catalysed by gluconolactonase: gnl (MHH_c05630).
4-Hydroxyphenylacetate => 3,4-Dihydroxyphenylacetate. 4-Hydroxyphenylacetate + Oxygen + NADH + H+ <=> 3,4-Dihydroxyphenylacetate + NAD+ + H2O (R02698, EC 1.14.14.9). Catalysed by flavin reductase (NADH): hpaC (MHH_c28120).
1-Hydroxymethylnaphthalene => 1-Naphthaldehyde. 1-Hydroxymethylnaphthalene + NAD+ <=> 1-Naphthaldehyde + NADH + H+ (R06917, EC 1.1.1.1). Catalysed by acetaldehyde dehydrogenase / alcohol dehydrogenase: adhE.
(2-Naphthyl)methanol => 2-Naphthaldehyde. (2-Naphthyl)methanol + NAD+ <=> 2-Naphthaldehyde + NADH + H+ (R06927, EC 1.1.1.1). Catalysed by acetaldehyde dehydrogenase / alcohol dehydrogenase: adhE.
